Carnobacterium_maltaromaticum_S41_bc36__testmultiplegenomes.RAST.fbamodel (TheMEMOLab/SalmonMicrobialGenomeAtlas_SMGA): D-Glutamine and D-glutamate metabolism
Organism: Carnobacterium maltaromaticum
3 reactions and 3 genes.
The model file names no subsystems; reactions are grouped by the subsystem or pathway that their identifiers have in BiGG, VMH, KEGG or MetaCyc, so a group may be only a fragment of its pathway.

reaction | equation | compartment | EC | gene rule | PMID
UDP-N-acetylmuramate:L-alanine ligase (ADP-forming) | ATP + L-Alanine + UDP-MurNAc → ADP + Phosphate + H+ + UDP-N-acetylmuramoyl-L-alanine | cytosol_0 | 6.3.2.8 | Carnobacterium_maltaromaticum_S41_bc36__testmultiplegenomes.RAST.CDS.1312 | -
UDP-N-acetylmuramoyl-L-alanine:D-glutamate ligase(ADP-forming) | ATP + D-Glutamate + UDP-N-acetylmuramoyl-L-alanine → ADP + Phosphate + H+ + UDP-N-acetylmuramoyl-L-alanyl-D-glutamate | cytosol_0 | 6.3.2.9 | Carnobacterium_maltaromaticum_S41_bc36__testmultiplegenomes.RAST.CDS.1372 | -
glutamate racemase | L-Glutamate ⇌ D-Glutamate | cytosol_0 | 5.1.1.3 | Carnobacterium_maltaromaticum_S41_bc36__testmultiplegenomes.RAST.CDS.2506 | -

Genes: Carnobacterium_maltaromaticum_S41_bc36__testmultiplegenomes.RAST.CDS.1312, Carnobacterium_maltaromaticum_S41_bc36__testmultiplegenomes.RAST.CDS.1372, Carnobacterium_maltaromaticum_S41_bc36__testmultiplegenomes.RAST.CDS.2506